Glyoxylate and dicarboxylate metabolism in Escherichia coli KTE183
Subsystem of AGORA2 Escherichia coli KTE183, a genome-scale metabolic model of Escherichia coli KTE183, version 2.01. It holds 19 reactions and 34 genes.

1. 2-Hydroxy-3-oxoadipate glyoxylate-lyase (carboxylating)
   2-Hydroxy-3-oxoadipate + Carbon dioxide <=> 2-Oxoglutarate + glyoxylate + proton  (cytosol)
   Genes: A13C_RS16930

2. Glyoxylate Oxidase
   glyoxylate + Water + Nicotinamide adenine dinucleotide => 2 proton + Nicotinamide adenine dinucleotide - reduced + oxalate(2-)  (cytosol)
   Genes: WP_000153502.1 or WP_000115980.1 or WP_001075697.1 or WP_000183974.1
   MetaNetX MNXR100304

3. Glyoxylate synthase, reversible, EC 2.3.3.9
   Coenzyme A + proton + L-malate <=> Acetyl-CoA + glyoxylate + Water  (cytosol)
   Genes: 1181729.3.2242_45.peg or 1181729.3.3332_44.peg
   MetaNetX MNXR3388

4. Formate Dehydrogenase, EC 1.2.1.2
   Formate + Nicotinamide adenine dinucleotide => Carbon dioxide + Nicotinamide adenine dinucleotide - reduced  (cytosol)
   Genes: A13C_RS21075 or (A13C_RS21090 or A13C_RS21085) or A13C_RS21080 or A13C_RS20980 or (A13C_RS08300 or A13C_RS08295) or A13C_RS08310 or A13C_RS08305 or A13C_RS08290
   Rhea 15988; KEGG R00519; MetaNetX MNXR99475

5. Glycolaldehyde dehydrogenase, EC 1.2.1.21
   glycolaldehyde + Water + Nicotinamide adenine dinucleotide <=> glycolate + 2 proton + Nicotinamide adenine dinucleotide - reduced  (cytosol)
   Genes: A13C_RS21335
   MetaNetX MNXR2565

6. Glycolate oxidase, EC 1.1.3.15
   glycolate + O2 => glyoxylate + Hydrogen peroxide  (cytosol)
   Genes: A13C_RS12950 and unknown gene
   Rhea 25314; KEGG R00475; MetaNetX MNXR100338

7. Glycolate oxidase, EC 1.1.3.15
   glycolate + Ubiquinone-8 => glyoxylate + Ubiquinol-8  (cytosol)
   Genes: A13C_RS12950 and A13C_RS12960 and A13C_RS12955
   MetaNetX MNXR55600

8. Glycolate oxidase, EC 1.1.3.15
   glycolate + Menaquinone 8 => glyoxylate + Menaquinol 8  (cytosol)
   Genes: A13C_RS12955 and A13C_RS12960 and A13C_RS12950
   MetaNetX MNXR69173

9. Glycolate oxidase, EC 1.1.3.15
   2-Demethylmenaquinone 8 + glycolate => 2-Demethylmenaquinol 8 + glyoxylate  (cytosol)
   Genes: A13C_RS12955 and A13C_RS12960 and A13C_RS12950
   MetaNetX MNXR69174

10. hydroxypyruvate isomerase, EC 5.3.1.22
   3-hydroxypyruvate <=> 2-Hydroxy-3-oxopropanoate  (cytosol)
   Genes: A13C_RS14770
   MetaNetX MNXR3014

11. tartronate semialdehyde reductase irreversible
   2-Hydroxy-3-oxopropanoate + proton + Nicotinamide adenine dinucleotide - reduced => D-glycerate + Nicotinamide adenine dinucleotide  (cytosol)
   Genes: (WP_001350452.1 or A13C_RS12190) or (A13C_RS12190 or WP_001350452.1)

12. Glycerate Kinase, EC 2.7.1.165, 2.7.1.31
   ATP + D-glycerate => D-Glycerate 2-phosphate + ADP + proton  (cytosol)
   Genes: WP_001350223.1 or A13C_RS16280 or A13C_RS20370
   KEGG R08572; MetaNetX MNXR100329

13. tartronate semialdehyde reductase, NADP, EC 1.1.1.60
   2-Hydroxy-3-oxopropanoate + proton + Nicotinamide adenine dinucleotide phosphate - reduced <=> D-glycerate + Nicotinamide adenine dinucleotide phosphate  (cytosol)
   Genes: (WP_001350452.1 or A13C_RS12190) or (A13C_RS12190 or WP_001350452.1)
   MetaNetX MNXR6034

14. lacaldehyde reductase (S-propane-1,2-diol forming), EC 1.1.1.77
   proton + (S)-lactaldehyde + Nicotinamide adenine dinucleotide - reduced <=> (S)-propane-1,2-diol + Nicotinamide adenine dinucleotide  (cytosol)
   Genes: (WP_001350150.1 or A13C_RS14475) or (WP_001350150.1 or A13C_RS14475)
   Rhea 15936; KEGG R02258; MetaNetX MNXR95714

15. Phosphoglycolate Phosphatase, EC 3.1.3.18
   2-phosphonatoglycolate(3-) + Water => glycolate + hydrogenphosphate  (cytosol)
   Genes: WP_001031712.1 or A13C_RS10955
   MetaNetX MNXR4193

16. (R,R)-tartrate carboxy-lyase (D-glycerate-forming), irreversible
   proton + L-tartrate => Carbon dioxide + D-glycerate  (cytosol)
   Genes: A13C_RS0123720 and A13C_RS0123720

17. L(+)-tartrate dehydratase, EC 4.2.1.32
   L-tartrate => Water + Oxaloacetate  (cytosol)
   Genes: A13C_RS12460 or A13C_RS12465
   MetaNetX MNXR8544

18. tartrate dehydrogenase, EC 1.1.1.93
   Nicotinamide adenine dinucleotide + L-tartrate <=> proton + Nicotinamide adenine dinucleotide - reduced + Oxaloglycolate  (cytosol)
   Genes: (A13C_RS0123720 and A13C_RS0123720) or A13C_RS0123720
   MetaNetX MNXR93883

19. meso-Tartaric acid:NAD+ oxidoreductase, EC 1.1.1.93
   Nicotinamide adenine dinucleotide + meso-Tartrate <=> proton + Nicotinamide adenine dinucleotide - reduced + Oxaloglycolate  (cytosol)
   Genes: (A13C_RS0123720 and A13C_RS0123720) or A13C_RS0123720
   MetaNetX MNXR7120